Lysine biosynthesis in Campylobacter jejuni subsp. jejuni serotype HS21 (strain M1 / 99/308)
Subsystem of Path2Models BMID000000142198, a genome-scale metabolic model of Campylobacter jejuni subsp. jejuni serotype HS21 (strain M1 / 99/308). It holds 13 reactions and 12 genes.
The model assigns no subsystems; reactions are grouped by the KEGG pathway of their KEGG reaction, so a group may be only a fragment of its pathway. Arrows are two-way because the pipeline did not curate directions.

- ATP + L-aspartate(1-) <-> 4-phosphonato-L-aspartic acid(2-) + ADP in the intracellular. ATP:L-aspartate 4-phosphotransferase (EC 2.7.2.4), encoded by CJM1_0559.
- H(+) + 4-phosphonato-L-aspartic acid(2-) + NADPH <-> L-aspartate 4-semialdehyde + NADP(+) + phosphate in the intracellular. L-Aspartate-4-semialdehyde:NADP+ oxidoreductase (phosphorylating) (EC 1.2.1.11), encoded by CJM1_0997.
- H(+) + NADH(2-) + L-aspartate 4-semialdehyde <-> L-homoserine zwitterion + NAD(+) in the intracellular. L-Homoserine:NAD+ oxidoreductase (EC 1.1.1.3), encoded by CJM1_0152.
- H(+) + L-aspartate 4-semialdehyde + NADPH <-> L-homoserine zwitterion + NADP(+) in the intracellular. L-homoserine:NADP+ oxidoreductase (EC 1.1.1.3), encoded by CJM1_0152.
- H(+) + NADPH + (S)-2,3-dihydrodipicolinate <-> (S)-2,3,4,5-tetrahydrodipicolinate(2-) + NADP(+) in the intracellular. 2,3,4,5-Tetrahydrodipicolinate:NADP+ oxidoreductase (EC 1.3.1.26), encoded by CJM1_0191.
- H(+) + NADH(2-) + (S)-2,3-dihydrodipicolinate <-> (S)-2,3,4,5-tetrahydrodipicolinate(2-) + NAD(+) in the intracellular. 2,3,4,5-Tetrahydrodipicolinate:NAD+ oxidoreductase (EC 1.3.1.26), encoded by CJM1_0191.
- H2O + (S)-2,3,4,5-tetrahydrodipicolinate(2-) + succinyl-CoA(5-) <-> CoA + L-2-succinylamino-6-oxoheptanedioate(3-) in the intracellular. Succinyl-CoA:2,3,4,5-tetrahydropyridine-2,6-dicarboxylate N-succinyltransferase (EC 2.3.1.117), encoded by CJM1_1542.
- pyruvate + L-aspartate 4-semialdehyde <-> H(+) + H2O + (4S)-4-hydroxy-2,3,4,5-tetrahydro-(2S)-dipicolinate in the intracellular. L-aspartate-4-semialdehyde hydro-lyase [adding pyruvate and cyclizing; (2S,4S)-4-hydroxy-2,3,4,5-tetrahydrodipicolinate-forming] (EC 4.3.3.-, 4.3.3.7), encoded by CJM1_0783 or CJM1_1418.
- H(+) + UDP-N-acetylmuramoyl-L-alanyl-D-glutamyl-6-carboxy-L-lysyl-D-alanyl-D-alanine + ADP + phosphate <-> UDP-N-acetylmuramoyl-L-alanyl-D-gamma-glutamyl-meso-2,6-diaminoheptanedioate(4-) + ATP + D-alanyl-D-alanine in the intracellular. UDP-N-acetylmuramoyl-L-alanyl-D-glutamyl-meso-2,6-diaminoheptanedioate:D-alanyl-D-alanine ligase(ADP-forming) (EC 6.3.2.10, 6.3.2.15), encoded by CJM1_0771.
- H(+) + UDP-N-acetylmuramoyl-L-alanyl-D-gamma-glutamyl-meso-2,6-diaminoheptanedioate(4-) + ADP + phosphate <-> ATP + meso-2,6-diaminopimelic acid dizwitterion + UDP-N-acetylmuramoyl-L-alanyl-D-glutamate(4-) in the intracellular. UDP-N-acetylmuramoyl-L-alanyl-D-glutamate:(L)-meso-2,6-diaminoheptanedioate gamma-ligase (ADP-forming) (EC 6.3.2.13), encoded by CJM1_1583.
- (2S,6S)-2,6-diaminopimelic acid dizwitterion <-> meso-2,6-diaminopimelic acid dizwitterion in the intracellular. LL-2,6-Diaminoheptanedioate 2-epimerase (EC 5.1.1.7), encoded by CJM1_1472.
- H(+) + meso-2,6-diaminopimelic acid dizwitterion <-> CO(2) + L-lysinium(1+) in the intracellular. meso-2,6-diaminoheptanedioate carboxy-lyase (L-lysine-forming) (EC 4.1.1.20), encoded by CJM1_0294.
- succinate(2-) + (2S,6S)-2,6-diaminopimelic acid dizwitterion <-> N-(3-carboxylatopropionyl)-LL-2,6-diaminopimelate(2-) + H2O in the intracellular. N-Succinyl-LL-2,6-diaminoheptanedioate amidohydrolase (EC 3.5.1.18), encoded by CJM1_1027.

Genes: CJM1_0559, CJM1_0997, CJM1_0152, CJM1_0771, CJM1_0783, CJM1_1418, CJM1_0191, CJM1_1542, CJM1_1027, CJM1_1472, CJM1_0294, CJM1_1583